A KEGG organism pathway
Organism: Francisella tularensis subsp. tularensis SCHU S4 (Prokaryotes > Bacteria > other Gammaproteobacteria > Francisella)
Genes are placed on KEGG's reference pathway by orthology. The organism may not use every step.

Reactions
* 3-Hydroxyanthranilate => Cinnavalininate. 2 3-Hydroxyanthranilate + 4 Oxygen <=> Cinnavalininate + 2 Superoxide + 2 Hydrogen peroxide + 2 H+ (R02670, EC 1.11.1.21). Catalysed by catalase-peroxidase: katG (FTT_0721c).
* Indolepyruvate => Indole-3-acetaldehyde. Indolepyruvate <=> Indole-3-acetaldehyde + CO2 (R01974, EC 4.1.1.74). Catalysed by indolepyruvate decarboxylase: ipdC (FTT_1744c).
* 2-Oxoadipate => Glutaryl-CoA. 2-Oxoadipate + CoA + NAD+ <=> Glutaryl-CoA + CO2 + NADH + H+ (R01933, EC 1.2.1.-). Catalysed by dihydrolipoyl dehydrogenase: lpd (FTT_1483c); 2-oxoglutarate dehydrogenase E2 component (dihydrolipoamide succinyltransferase): sucB (FTT_0077).

This pathway is Tryptophan metabolism - Francisella tularensis subsp. tularensis SCHU S4.
KEGG pathway ftu00380
Class: Metabolism > Amino acid metabolism
